Clostridium_pasteurianum_BC1_SEED_model (Waschina/gapseqEval): Nitrogen metabolism
Organism: Clostridium pasteurianum BC1
4 reactions and 11 genes.
The model file names no subsystems; reactions are grouped by the subsystem or pathway that their identifiers have in BiGG, VMH, KEGG or MetaCyc, so a group may be only a fragment of its pathway.

1. ammonia NAD plus oxidoreductase, EC 1.7.1.10, 1.7.99.1
   H2O + NAD + NH3 ⇌ NADH + 2 H+ + Hydroxylamine  (cytosol_0)
   Genes: fig|86416.3.peg.2287 or fig|86416.3.peg.4415

2. reduced ferredoxin:dinitrogen oxidoreductase (ATP-hydrolysing), EC 1.18.6.1
   16 H2O + 16 ATP + N2 + 8 Reducedferredoxin ⇌ 16 ADP + 16 Phosphate + 2 NH3 + 6 H+ + 8 Oxidizedferredoxin + H2  (cytosol_0)
   Genes: fig|86416.3.peg.3468 or fig|86416.3.peg.3457 or fig|86416.3.peg.3456 or (fig|86416.3.peg.3469 or fig|86416.3.peg.1049 or fig|86416.3.peg.4187 or fig|86416.3.peg.3458 or fig|86416.3.peg.3460) or fig|86416.3.peg.3466

3. ammonia:ferricytochrome-c oxidoreductase, EC 1.7.2.2
   NH3 + 2 H2O + 6 Cytochrome c3+ → 8 H+ + Nitrite + 6 Cytochrome c2+  (cytosol_0)
   Genes: unknown gene

4. Ammonia:ferredoxin oxidoreductase, EC 1.7.7.1
   8 H+ + Nitrite + 6 Reducedferredoxin → 6 Oxidizedferredoxin + NH3 + 2 H2O  (cytosol_0)
   Genes: unknown gene